One subsystem of Generated by homology with MetaCyc database (JunGeng/Microbiota-D3), a genome-scale metabolic model of Veillonella parvula DSM 2008: 8 reactions and 7 genes.

1. fructose-1,6-bisphosphatase;fructose 1,6-bisphosphatase;fructose-1,6-biphosphate phosphatase, EC 3.1.3.11
   beta-D-fructose 1,6-bisphosphate + H2O -> beta-D-fructofuranose 6-phosphate + phosphate  (system)
   Genes: glpX

2. transketolase;D-fructose 6-phosphate:D-glyceraldehyde-3-phosphate glycolaldehydetransferase, EC 2.2.1.1
   D-erythrose 4-phosphate + D-xylulose 5-phosphate <-> beta-D-fructofuranose 6-phosphate + D-glyceraldehyde 3-phosphate  (system)
   Genes: CKV63_RS04095

3. glyceraldehyde-3-phosphate dehydrogenase;NAD-dependent glyceraldehyde-3-phosphate dehydrogenase;NAD+-dependent glyceraldehyde-3-phosphate dehydrogenase;glyceraldehyde 3-phosphate dehydrogenase, EC 1.2.1.12
   D-glyceraldehyde 3-phosphate + NAD+ + phosphate <-> 3-phospho-D-glyceroyl-phosphate + NADH + H+  (system)
   Genes: gap

4. phosphoglycerate kinase;3-phosphoglycerate kinase, EC 2.7.2.3
   ATP + 3-phospho-D-glycerate <-> ADP + 3-phospho-D-glyceroyl-phosphate  (system)
   Genes: CKV63_RS05550

5. transketolase;sedoheptulose-7-phosphate:D-glyceraldehyde-3-phosphate glycoaldehyde transferase, EC 2.2.1.1
   Sedoheptulose7-phosphate + D-glyceraldehyde 3-phosphate <-> ribose-5-phosphate + D-xylulose 5-phosphate  (system)
   Genes: CKV63_RS04095

6. ribose-5-phosphate isomerase;ribose-5-phosphate isomerase A;ribose 5-phosphate isomerase, EC 5.3.1.6
   ribose-5-phosphate <-> D-ribulose 5-phosphate  (system)
   Genes: rpiB

7. ribulose-phosphate 3-epimerase;ribulose phosphate 3-epimerase;pentose-5-phosphate 3-epimerase, EC 5.1.3.1
   D-ribulose 5-phosphate <-> D-xylulose 5-phosphate  (system)
   Genes: rpe

8. triose phosphate isomerase;D-glyceraldehyde-3-phosphate aldose-ketose-isomerase;triosephosphate isomerase;triose-phosphate isomerase, EC 5.3.1.1
   D-glyceraldehyde 3-phosphate <-> glycerone phosphate  (system)
   Genes: tpiA or CKV63_RS05550

Genes: gap, glpX, CKV63_RS04095, rpe, rpiB, tpiA, CKV63_RS05550

Subsystem: formaldehyde assimilation III (dihydroxyacetone cycle)